Vitamin B6 metabolism in Sinorhizobium meliloti (strain AK83)
Subsystem of Path2Models BMID000000140734, a genome-scale metabolic model of Sinorhizobium meliloti (strain AK83). It holds 24 reactions and 27 genes.
The model assigns no subsystems; reactions are grouped by the KEGG pathway of their KEGG reaction, so a group may be only a fragment of its pathway. Arrows are two-way because the pipeline did not curate directions.

1. Pyridoxamine-5'-phosphate:oxygen oxidoreductase (deaminating), EC 1.4.3.5
   H2O + pyridoxamine 5'-phosphate(1-) + dioxygen ⇌ NH4(+) + pyridoxal 5'-phosphate + hydrogen peroxide  (intracellular)
   Genes: Sinme_0602 or MetaCyc_GJDT_4229_MONOMER or MetaCyc_GJDT_609_MONOMER
   KEGG R00277

2. Pyridoxamine:oxygen oxidoreductase (deaminating), EC 1.4.3.5
   H2O + dioxygen + pyridoxaminium(1+) ⇌ NH4(+) + hydrogen peroxide + pyridoxal  (intracellular)
   Genes: Sinme_0602
   KEGG R01710

3. 2-(Acetamidomethylene)succinate amidohydrolase (deaminating, decarboxylating), EC 3.5.1.29
   H(+) + 2-(acetamidomethylidene)succinate(2-) + 2 H2O ⇌ CO(2) + NH4(+) + 4-oxobutanoate + acetate  (intracellular)
   KEGG R01649

4. 3-Hydroxy-2-methylpyridine-4,5-dicarboxylate 4-carboxy-lyase, EC 4.1.1.51
   H(+) + 5-hydroxy-6-methylpyridine-3,4-dicarboxylate ⇌ CO(2) + 5-hydroxy-6-methylpyridine-3-carboxylate  (intracellular)
   KEGG R03461

5. 3-hydroxy-2-methylpyridine-5-carboxylate,NADPH:oxygen oxidoreductase (decyclizing), EC 1.14.12.4
   5-hydroxy-6-methylpyridine-3-carboxylate + dioxygen + NADPH ⇌ 2-(acetamidomethylidene)succinate(2-) + NADP(+)  (intracellular)
   KEGG R03386

6. Pyridoxine:NADP+ 4-oxidoreductase, EC 1.1.1.65
   H(+) + pyridoxal + NADPH ⇌ pyridoxine + NADP(+)  (intracellular)
   Genes: Sinme_0602 or MetaCyc_GJDT_5391_MONOMER or MetaCyc_GJDT_3683_MONOMER
   KEGG R01708

7. ATP:pyridoxine 5'-phosphotransferase, EC 2.7.1.-, 2.7.1.35
   H(+) + pyridoxine 5'-phosphate(2-) + ADP ⇌ ATP + pyridoxine  (intracellular)
   Genes: Sinme_3310 or Sinme_6504
   KEGG R01909

8. Pyridoxine:oxygen oxidoreductase (deaminating), EC 1.1.3.12, 1.4.3.5
   dioxygen + pyridoxine ⇌ hydrogen peroxide + pyridoxal  (intracellular)
   Genes: Sinme_0602 or MetaCyc_GJDT_3342_MONOMER
   KEGG R01711

9. ATP:pyridoxal 5'-phosphotransferase, EC 2.7.1.35
   H(+) + pyridoxal 5'-phosphate + ADP ⇌ ATP + pyridoxal  (intracellular)
   Genes: Sinme_3310 or Sinme_6504 or MetaCyc_GJDT_6567_MONOMER or MetaCyc_GJDT_3365_MONOMER
   KEGG R00174

10. pyridoxal-5'-phosphate phosphohydrolase, EC 3.1.3.74
   pyridoxal + phosphate ⇌ pyridoxal 5'-phosphate + H2O  (intracellular)
   Genes: Sinme_3310 or Sinme_6504
   KEGG R00173

11. Pyridoxine 5-phosphate:oxygen oxidoreductase, EC 1.4.3.5
   dioxygen + pyridoxine 5'-phosphate(2-) ⇌ pyridoxal 5'-phosphate + hydrogen peroxide  (intracellular)
   Genes: Sinme_0602 or MetaCyc_GJDT_609_MONOMER
   KEGG R00278

12. Pyridoxamine:pyruvate aminotransferase, EC 2.6.1.30
   pyruvate + pyridoxaminium(1+) ⇌ pyridoxal + L-alanine zwitterion  (intracellular)
   Genes: MetaCyc_GJDT_6073_MONOMER
   KEGG R01712

13. Pyridoxal:NAD+ 4-oxidoreductase, EC 1.1.1.107
   H(+) + NADH(2-) + 4-pyridoxolactone ⇌ pyridoxal + NAD(+)  (intracellular)
   Genes: MetaCyc_GJDT_6247_MONOMER or MetaCyc_GJDT_6023_MONOMER or MetaCyc_GJDT_3405_MONOMER
   KEGG R01707

14. NAD-dependent threonine 4-phosphate dehydrogenase, EC 1.1.1.262
   2 H(+) + NADH(2-) + (2S)-2-amino-3-oxo-4-(phosphonatooxy)butanoate ⇌ 4-(phosphonooxy)-L-threonine + NAD(+)  (intracellular)
   Genes: Sinme_0947 or Sinme_4021 or Sinme_4271 or MetaCyc_GJDT_4086_MONOMER or MetaCyc_GJDT_4336_MONOMER or MetaCyc_GJDT_957_MONOMER
   KEGG R05681

15. 4-phospho-D-erythronate:NAD+ 2-oxidoreductase, EC 1.1.1.290
   H(+) + NADH(2-) + (R)-3-hydroxy-2-oxo-4-(phosphonatoooxy)butanoate ⇌ 4-O-phosphonato-D-erythronate(3-) + NAD(+)  (intracellular)
   Genes: MetaCyc_GJDT_2829_MONOMER
   KEGG R04210

16. D-erythrose 4-phosphate:NAD+ oxidoreductase, EC 1.2.1.72
   H2O + D-erythrose 4-phosphate(2-) + NAD(+) ⇌ 2 H(+) + NADH(2-) + 4-O-phosphonato-D-erythronate(3-)  (intracellular)
   Genes: MetaCyc_GJDT_2864_MONOMER
   KEGG R01825

17. O-Phospho-4-hydroxy-L-threonine phospho-lyase (adding water), EC 4.2.3.1
   H2O + 4-(phosphonooxy)-L-threonine ⇌ 4-hydroxy-L-threonine + phosphate  (intracellular)
   Genes: Sinme_0629
   KEGG R05086

18. O-Phospho-4-hydroxy-L-threonine:2-oxoglutarate aminotransferase, EC 2.6.1.52
   2-oxoglutarate + 4-(phosphonooxy)-L-threonine ⇌ (R)-3-hydroxy-2-oxo-4-(phosphonatoooxy)butanoate + L-glutamate  (intracellular)
   Genes: Sinme_2786 or MetaCyc_GJDT_2830_MONOMER
   KEGG R05085

19. pyridoxine-5'-phosphate phosphohydrolase, EC 3.1.3.74
   H2O + pyridoxine 5'-phosphate(2-) ⇌ pyridoxine + phosphate  (intracellular)
   Genes: Sinme_3310 or Sinme_6504
   KEGG R01911

20. R07406, EC 1.1.1.262
   2 H(+) + (2S)-2-amino-3-oxo-4-(phosphonatooxy)butanoate ⇌ 3-ammonio-2-oxopropyl phosphate(1-) + CO(2)  (intracellular)
   KEGG R07406

21. pyridoxine 5'-phosphate synthase, EC 2.6.99.2
   H(+) + 2 H2O + pyridoxine 5'-phosphate(2-) + phosphate ⇌ 3-ammonio-2-oxopropyl phosphate(1-) + 1-deoxy-D-xylulose 5-phosphate(2-)  (intracellular)
   Genes: Sinme_2063 or MetaCyc_GJDT_2097_MONOMER
   KEGG R05838

22. ATP:pyridoxal 5'-phosphotransferase, EC 2.7.1.35
   H(+) + pyridoxamine 5'-phosphate(1-) + ADP ⇌ ATP + pyridoxaminium(1+)  (intracellular)
   Genes: Sinme_3310 or Sinme_6504 or MetaCyc_GJDT_6567_MONOMER or MetaCyc_GJDT_3365_MONOMER
   KEGG R02493

23. pyridoxamine-5'-phosphate phosphohydrolase, EC 3.1.3.74
   H2O + pyridoxamine 5'-phosphate(1-) ⇌ pyridoxaminium(1+) + phosphate  (intracellular)
   Genes: Sinme_3310 or Sinme_6504
   KEGG R02494

24. 4-Pyridoxolactone lactonohydrolase, EC 3.1.1.27
   H(+) + 4-pyridoxate ⇌ 4-pyridoxolactone + H2O  (intracellular)
   KEGG R02992

Genes: Sinme_0602, MetaCyc_GJDT_4229_MONOMER, MetaCyc_GJDT_609_MONOMER, Sinme_3310, Sinme_6504, MetaCyc_GJDT_6567_MONOMER, MetaCyc_GJDT_3365_MONOMER, Sinme_0629, Sinme_0947, Sinme_4021, Sinme_4271, MetaCyc_GJDT_4086_MONOMER, MetaCyc_GJDT_4336_MONOMER, MetaCyc_GJDT_957_MONOMER, Sinme_2786, MetaCyc_GJDT_2830_MONOMER, MetaCyc_GJDT_3342_MONOMER, Sinme_2063, MetaCyc_GJDT_2097_MONOMER, MetaCyc_GJDT_5391_MONOMER, MetaCyc_GJDT_3683_MONOMER, MetaCyc_GJDT_2829_MONOMER, MetaCyc_GJDT_2864_MONOMER, MetaCyc_GJDT_6073_MONOMER, MetaCyc_GJDT_6247_MONOMER, MetaCyc_GJDT_6023_MONOMER, MetaCyc_GJDT_3405_MONOMER